Transport, Outer Membrane Porin in Escherichia coli str. K-12 substr. MG1655 (part 1 of 2)
Subsystem of eco_can_v2 (matthewmoore1/Limonene-Project), a genome-scale metabolic model of Escherichia coli str. K-12 substr. MG1655. It holds 268 reactions and 7 genes.
The model file names no subsystems; reactions are grouped by the subsystem or pathway that their identifiers have in BiGG, VMH, KEGG or MetaCyc, so a group may be only a fragment of its pathway.

- (R)-Propane-1,2-diol [extracellular] ⇌ (R)-Propane-1,2-diol [periplasm]. (R)-Propane-1,2-diol transport via diffusion (extracellular to periplasm), encoded by phoE [b0241] or ompF [b0929] or ompN [b1377] or ompC [b2215].
- (S)-Propane-1,2-diol [extracellular] ⇌ (S)-Propane-1,2-diol [periplasm]. (S)-Propane-1,2-diol transport via diffusion (extracellular to periplasm), encoded by phoE [b0241] or ompF [b0929] or ompN [b1377] or ompC [b2215].
- 2',3'-Cyclic AMP [extracellular] ⇌ 2',3'-Cyclic AMP [periplasm]. 23cAMP transport via diffusion (extracellular to periplasm), encoded by phoE [b0241] or ompF [b0929] or ompN [b1377] or ompC [b2215].
- 2',3'-Cyclic CMP [extracellular] ⇌ 2',3'-Cyclic CMP [periplasm]. 23cCMP transport via diffusion (extracellular to periplasm), encoded by phoE [b0241] or ompF [b0929] or ompN [b1377] or ompC [b2215].
- 2',3'-Cyclic GMP [extracellular] ⇌ 2',3'-Cyclic GMP [periplasm]. 23cGMP transport via diffusion (extracellular to periplasm), encoded by phoE [b0241] or ompF [b0929] or ompN [b1377] or ompC [b2215].
- 2',3'-Cyclic UMP [extracellular] ⇌ 2',3'-Cyclic UMP [periplasm]. 23cUMP transport via diffusion (extracellular to periplasm), encoded by phoE [b0241] or ompF [b0929] or ompN [b1377] or ompC [b2215].
- 2,3-diaminopropionate [extracellular] ⇌ 2,3-diaminopropionate [periplasm]. 2,3-diaminopropionate transport via diffusion, encoded by phoE [b0241] or ompF [b0929] or ompN [b1377] or ompC [b2215].
- meso-2,6-Diaminoheptanedioate [extracellular] ⇌ meso-2,6-Diaminoheptanedioate [periplasm]. meso-2,6-Diaminoheptanedioate transport via diffusion (extracellular to periplasm), encoded by phoE [b0241] or ompF [b0929] or ompN [b1377] or ompC [b2215].
- 3,4-Dihydroxyphenylacetaldehyde [extracellular] ⇌ 3,4-Dihydroxyphenylacetaldehyde [periplasm]. dihydroxyphenylacetaldehyde transport via diffusion (extracellular to periplasm), encoded by phoE [b0241] or ompF [b0929] or ompN [b1377] or ompC [b2215].
- 3'-AMP [extracellular] ⇌ 3'-AMP [periplasm]. 3AMP transport via diffusion (extracellular to periplasm), encoded by phoE [b0241] or ompF [b0929] or ompN [b1377] or ompC [b2215].
- 3'-cmp [extracellular] ⇌ 3'-cmp [periplasm]. 3CMP transport via diffusion (extracellular to periplasm), encoded by phoE [b0241] or ompF [b0929] or ompN [b1377] or ompC [b2215].
- 3'-GMP [extracellular] ⇌ 3'-GMP [periplasm]. 3GMP transport via diffusion (extracellular to periplasm), encoded by ompF [b0929] or ompN [b1377] or ompC [b2215] or phoE [b0241].
- 3-Hydroxypropanoate [extracellular] ⇌ 3-Hydroxypropanoate [periplasm]. 3-hydroxypropionate transport via diffusion (extracellular to periplasm), encoded by ompN [b1377] or ompF [b0929] or ompC [b2215] or phoE [b0241].
- L-alanine-D-glutamate-meso-2,6-diaminoheptanedioate [extracellular] ⇌ L-alanine-D-glutamate-meso-2,6-diaminoheptanedioate [periplasm]. LalaDgluMdap (tripeptide) transport via diffusion (extracellular to periplasm), encoded by phoE [b0241] or ompF [b0929] or ompN [b1377] or ompC [b2215].
- 3'-UMP [extracellular] ⇌ 3'-UMP [periplasm]. 3UMP transport via diffusion (extracellular to periplasm), encoded by phoE [b0241] or ompF [b0929] or ompN [b1377] or ompC [b2215].
- 4-Hydroxyphenylacetaldehyde [extracellular] ⇌ 4-Hydroxyphenylacetaldehyde [periplasm]. 4-hydroxyphenylacetaldehyde transport via diffusion (extracellular to periplasm), encoded by phoE [b0241] or ompF [b0929] or ompN [b1377] or ompC [b2215].
- L-alanine-D-glutamate-meso-2,6-diaminoheptanedioate-D-alanine [extracellular] ⇌ L-alanine-D-glutamate-meso-2,6-diaminoheptanedioate-D-alanine [periplasm]. LalaDgluMdapDala (pentapeptide) transport via diffusion (extracellular to periplasm), encoded by phoE [b0241] or ompF [b0929] or ompN [b1377] or ompC [b2215].
- 5-Dehydro-D-gluconate [extracellular] ⇌ 5-Dehydro-D-gluconate [periplasm]. 5-Dehydro-D-gluconate transport via diffusion (extracellular to periplasm), encoded by phoE [b0241] or ompF [b0929] or ompC [b2215] or ompN [b1377].
- 5-Methylthio-D-ribose [extracellular] ⇌ 5-Methylthio-D-ribose [periplasm]. 5-Methylthio-D-ribose transport via proton diffusion (extracellular to periplasm), encoded by ompN [b1377] or ompF [b0929] or ompC [b2215] or phoE [b0241].
- 4-Aminobutanoate [extracellular] ⇌ 4-Aminobutanoate [periplasm]. 4-aminobutyrate transport via diffusion (extracellular to periplasm), encoded by phoE [b0241] or ompF [b0929] or ompN [b1377] or ompC [b2215].
- Acetoacetate [extracellular] ⇌ Acetoacetate [periplasm]. acetoacetate transport via diffusion (extracellular to periplasm), encoded by phoE [b0241] or ompF [b0929] or ompN [b1377] or ompC [b2215].
- Acetaldehyde [extracellular] ⇌ Acetaldehyde [periplasm]. acetaldehyde transport via diffusion (extracellular to periplasm), encoded by phoE [b0241] or ompF [b0929] or ompN [b1377] or ompC [b2215].
- N-Acetyl-D-galactosamine 1-phosphate [extracellular] ⇌ N-Acetyl-D-galactosamine 1-phosphate [periplasm]. N-acetyl-D-galactosamine 1-phosphate transport via diffusion (extracellular to periplasm), encoded by phoE [b0241] or ompF [b0929] or ompN [b1377] or ompC [b2215].
- N-Acetyl-D-galactosamine [extracellular] ⇌ N-Acetyl-D-galactosamine [periplasm]. N-acetyl-D-galactosamine transport via diffusion (extracellular to periplasm), encoded by phoE [b0241] or ompF [b0929] or ompN [b1377] or ompC [b2215].
- N-Acetyl-D-glucosamine 1-phosphate [extracellular] ⇌ N-Acetyl-D-glucosamine 1-phosphate [periplasm]. N-acetyl-D-glucosamine 1-phosphate transport via diffusion (extracellular to periplasm), encoded by phoE [b0241] or ompF [b0929] or ompN [b1377] or ompC [b2215].
- N-Acetyl-D-glucosamine [extracellular] ⇌ N-Acetyl-D-glucosamine [periplasm]. N-Acetyl-D-glucosamine transport via diffusion (extracellular to periplasm), encoded by phoE [b0241] or ompF [b0929] or ompN [b1377] or ompC [b2215].
- N-Acetyl-D-mannosamine [extracellular] ⇌ N-Acetyl-D-mannosamine [periplasm]. N-acetyl-D-mannosamine transport via diffusion (extracellular to periplasm), encoded by phoE [b0241] or ompF [b0929] or ompN [b1377] or ompC [b2215].
- N-Acetylmuramate [extracellular] → N-Acetylmuramate [periplasm]. N-acetylmuramate transport via diffusion (extracellular to periplasm), encoded by phoE [b0241] or ompF [b0929] or ompN [b1377] or ompC [b2215].
- O-Acetyl-L-serine [extracellular] ⇌ O-Acetyl-L-serine [periplasm]. O-Acetyl-L-serine transport via diffusion (extracellular to periplasm), encoded by ompN [b1377] or ompC [b2215] or phoE [b0241] or ompF [b0929].
- Acetate [extracellular] ⇌ Acetate [periplasm]. Acetate transport via diffusion (extracellular to periplasm), encoded by phoE [b0241] or ompF [b0929] or ompN [b1377] or ompC [b2215].
- Adenine [extracellular] ⇌ Adenine [periplasm]. adenine transport via diffusion (extracellular to periplasm), encoded by phoE [b0241] or ompF [b0929] or ompN [b1377] or ompC [b2215].
- Agmatine [extracellular] ⇌ Agmatine [periplasm]. agmatine transport via diffusion (extracellular to periplasm), encoded by phoE [b0241] or ompF [b0929] or ompN [b1377] or ompC [b2215].
- 2-Oxoglutarate [extracellular] ⇌ 2-Oxoglutarate [periplasm]. alpha-ketoglutarate transport via diffusion (extracellular to periplasm), encoded by phoE [b0241] or ompF [b0929] or ompN [b1377] or ompC [b2215].
- D-Alanyl-D-alanine [extracellular] ⇌ D-Alanyl-D-alanine [periplasm]. D-alanyl-D-alanine (DalaDala) transport via diffusion (extracellular to periplasm), encoded by phoE [b0241] or ompF [b0929] or ompN [b1377] or ompC [b2215].
- L-Alanine [extracellular] ⇌ L-Alanine [periplasm]. L-alanine transport via diffusion (extracellular to periplasm), encoded by phoE [b0241] or ompF [b0929] or ompN [b1377] or ompC [b2215].
- Allantoin [extracellular] ⇌ Allantoin [periplasm]. allantoin transport via diffusion (extracellular to periplasm), encoded by phoE [b0241] or ompF [b0929] or ompN [b1377] or ompC [b2215].
- D-Allose [extracellular] ⇌ D-Allose [periplasm]. Allose transport via diffusion (extracellular to periplasm), encoded by phoE [b0241] or ompF [b0929] or ompN [b1377] or ompC [b2215].
- AMP [extracellular] ⇌ AMP [periplasm]. AMP transport via diffusion (extracellular to periplasm), encoded by ompC [b2215] or ompF [b0929] or ompN [b1377] or phoE [b0241].
- N-Acetyl-D-glucosamine(anhydrous)N-Acetylmuramic acid [extracellular] ⇌ N-Acetyl-D-glucosamine(anhydrous)N-Acetylmuramic acid [periplasm]. GlcNAc-anhMurNAc transport via diffusion (extracellular to periplasm), encoded by phoE [b0241] or ompF [b0929] or ompN [b1377] or ompC [b2215].
- Arbutin [extracellular] → Arbutin [periplasm]. arbutin transport via diffusion (extracellular to periplasm), encoded by ompC [b2215] or ompN [b1377] or phoE [b0241] or ompF [b0929].
- L-Arabinose [extracellular] ⇌ L-Arabinose [periplasm]. L-arabinose transport via diffusion (extracellular to periplasm), encoded by phoE [b0241] or ompF [b0929] or ompN [b1377] or ompC [b2215].
- L-Arginine [extracellular] ⇌ L-Arginine [periplasm]. L-arginine transport via diffusion (extracellular to periplasm), encoded by phoE [b0241] or ompF [b0929] or ompN [b1377] or ompC [b2215].
- L-Ascorbate [extracellular] ⇌ L-Ascorbate [periplasm]. L-ascorbate transport via diffusion (extracellular to periplasm), encoded by phoE [b0241] or ompF [b0929] or ompN [b1377] or ompC [b2215].
- L-Asparagine [extracellular] ⇌ L-Asparagine [periplasm]. L-asparagine transport via diffusion (extracellular to periplasm), encoded by phoE [b0241] or ompF [b0929] or ompN [b1377] or ompC [b2215].
- arsenite [extracellular] ⇌ arsenite [periplasm]. arsenite transport via diffusion (extracellular to periplasm), encoded by phoE [b0241] or ompF [b0929] or ompN [b1377] or ompC [b2215].
- L-Aspartate [extracellular] ⇌ L-Aspartate [periplasm]. L-aspartate transport via diffusion (extracellular to periplasm), encoded by phoE [b0241] or ompF [b0929] or ompN [b1377] or ompC [b2215].
- beta-Alanine [extracellular] ⇌ beta-Alanine [periplasm]. beta-alanine transport via diffusion (extracellular to periplasm), encoded by phoE [b0241] or ompF [b0929] or ompN [b1377] or ompC [b2215].
- Biotin [extracellular] ⇌ Biotin [periplasm]. Biotin transport via diffusion (extracellular to periplasm), encoded by ompC [b2215] or ompN [b1377] or phoE [b0241] or ompF [b0929].
- butanesulfonate [extracellular] ⇌ butanesulfonate [periplasm]. butanesulfonate transport via diffusion (extracellular to periplasm), encoded by phoE [b0241] or ompF [b0929] or ompN [b1377] or ompC [b2215].
- Butyrate (n-C4:0) [extracellular] ⇌ Butyrate (n-C4:0) [periplasm]. Butyrate transport via diffusion (extracellular to periplasm), encoded by phoE [b0241] or ompF [b0929] or ompN [b1377] or ompC [b2215].
- Calcium [extracellular] ⇌ Calcium [periplasm]. calcium (Ca+2) transport via diffusion (extracellular to periplasm) (EC 3.6.3.8), encoded by phoE [b0241] or ompF [b0929] or ompN [b1377] or ompC [b2215].
- Cadmium [extracellular] ⇌ Cadmium [periplasm]. cadmium (Cd+2) transport via diffusion (extracellular to periplasm), encoded by phoE [b0241] or ompF [b0929] or ompN [b1377] or ompC [b2215].
- Cys-Gly [extracellular] ⇌ Cys-Gly [periplasm]. L-Cysteinylglycine transport via diffusion (extracellular to periplasm), encoded by phoE [b0241] or ompF [b0929] or ompN [b1377] or ompC [b2215].
- Choline [extracellular] ⇌ Choline [periplasm]. choline transport via diffusion (extracellular to periplasm), encoded by phoE [b0241] or ompF [b0929] or ompN [b1377] or ompC [b2215].
- N,N'-diacetylchitobiose [extracellular] ⇌ N,N'-diacetylchitobiose [periplasm]. chitobiose transport via diffusion (extracellular to periplasm), encoded by ompC [b2215] or ompF [b0929] or ompN [b1377] or phoE [b0241].
- Citrate [extracellular] ⇌ Citrate [periplasm]. citrate transport via diffusion (extracellular to periplasm), encoded by phoE [b0241] or ompF [b0929] or ompN [b1377] or ompC [b2215].
- Chloride [extracellular] ⇌ Chloride [periplasm]. chloride (Cl-1) transport via diffusion (extracellular to periplasm), encoded by phoE [b0241] or ompF [b0929] or ompN [b1377] or ompC [b2215].
- CMP [extracellular] ⇌ CMP [periplasm]. CMP transport via diffusion (extracellular to periplasm), encoded by phoE [b0241] or ompF [b0929] or ompN [b1377] or ompC [b2215].
- Chloramphenicol [extracellular] ⇌ Chloramphenicol [periplasm]. Chloramphenicol transport via diffusion (extracellular to periplasm), encoded by ompN [b1377] or ompC [b2215] or ompF [b0929] or phoE [b0241].
- CO2 [extracellular] ⇌ CO2 [periplasm]. CO2 transport via diffusion (extracellular to periplasm), encoded by phoE [b0241] or ompF [b0929] or ompN [b1377] or ompC [b2215].
- Co2+ [extracellular] ⇌ Co2+ [periplasm]. cobalt (Co+2) transport via diffusion (extracellular to periplasm), encoded by phoE [b0241] or ompF [b0929] or ompN [b1377] or ompC [b2215].
- D-Carnitine [extracellular] ⇌ D-Carnitine [periplasm]. D-carnitine transport via diffusion (extracellular to periplasm), encoded by ompN [b1377] or ompC [b2215] or ompF [b0929] or phoE [b0241].
- L-Carnitine [extracellular] ⇌ L-Carnitine [periplasm]. L-carnitine transport via diffusion (extracellular to periplasm), encoded by phoE [b0241] or ompF [b0929] or ompN [b1377] or ompC [b2215].
- Cytosine [extracellular] ⇌ Cytosine [periplasm]. cytosine transport via diffusion (extracellular to periplasm), encoded by phoE [b0241] or ompF [b0929] or ompN [b1377] or ompC [b2215].
- Cu2+ [extracellular] ⇌ Cu2+ [periplasm]. copper (Cu+2) transport via diffusion (extracellular to periplasm), encoded by ompC [b2215] or phoE [b0241] or ompF [b0929] or ompN [b1377].
- Cu+ [extracellular] ⇌ Cu+ [periplasm]. copper (Cu+1) transport via diffusion (extracellular to periplasm), encoded by phoE [b0241] or ompF [b0929] or ompN [b1377] or ompC [b2215].
- Hydrogen cyanide [extracellular] ⇌ Hydrogen cyanide [periplasm]. Cyanide transport via diffusion (extracellular to periplasm), encoded by phoE [b0241] or ompF [b0929] or ompN [b1377] or ompC [b2215].
- Cyanate [extracellular] ⇌ Cyanate [periplasm]. Cyanate transport via diffusion (extracellular to periplasm), encoded by phoE [b0241] or ompF [b0929] or ompN [b1377] or ompC [b2215].
- D-Cysteine [extracellular] ⇌ D-Cysteine [periplasm]. D-cysteine transport via diffusion (extracellular to periplasm), encoded by phoE [b0241] or ompF [b0929] or ompN [b1377] or ompC [b2215].
- L-Cysteine [extracellular] ⇌ L-Cysteine [periplasm]. L-cysteine transport via diffusion (extracellular to periplasm), encoded by phoE [b0241] or ompF [b0929] or ompN [b1377] or ompC [b2215].
- Cytidine [extracellular] ⇌ Cytidine [periplasm]. cytidine transport via diffusion (extracellular to periplasm), encoded by phoE [b0241] or ompF [b0929] or ompN [b1377] or ompC [b2215].
- D-Alanine [extracellular] ⇌ D-Alanine [periplasm]. D-Alanine transport via diffusion (extracellular to periplasm), encoded by phoE [b0241] or ompF [b0929] or ompN [b1377] or ompC [b2215].
- dAMP [extracellular] ⇌ dAMP [periplasm]. dAMP transport via diffusion (extracellular to periplasm), encoded by phoE [b0241] or ompF [b0929] or ompN [b1377] or ompC [b2215].
- 1,5-Diaminopentane [extracellular] ⇌ 1,5-Diaminopentane [periplasm]. 1,5-Diaminopentane transport via diffusion (extracellular to periplasm), encoded by phoE [b0241] or ompF [b0929] or ompN [b1377] or ompC [b2215].
- Decanoate (n-C10:0) [extracellular] ⇌ Decanoate (n-C10:0) [periplasm]. Decanoate transport via diffusion (extracellular to periplasm), encoded by phoE [b0241] or ompF [b0929] or ompN [b1377] or ompC [b2215].
- dCMP [extracellular] ⇌ dCMP [periplasm]. dCMP transport via diffusion (extracellular to periplasm), encoded by phoE [b0241] or ompF [b0929] or ompN [b1377] or ompC [b2215].
- 2-Dehydro-3-deoxy-D-gluconate [extracellular] ⇌ 2-Dehydro-3-deoxy-D-gluconate [periplasm]. 2-dehydro-3-deoxy-D-gluconate transport via diffusion (extracellular to periplasm), encoded by ompF [b0929] or ompN [b1377] or ompC [b2215] or phoE [b0241].
- dGMP [extracellular] ⇌ dGMP [periplasm]. dGMP transport via diffusion (extracellular to periplasm), encoded by phoE [b0241] or ompF [b0929] or ompN [b1377] or ompC [b2215].
- Deoxyguanosine [extracellular] ⇌ Deoxyguanosine [periplasm]. deoxyguanosine transport via diffusion (extracellular to periplasm), encoded by phoE [b0241] or ompF [b0929] or ompN [b1377] or ompC [b2215].
- Dihydroxyacetone [extracellular] ⇌ Dihydroxyacetone [periplasm]. Dihydroxyacetone transport via diffusion (extracellular to periplasm), encoded by phoE [b0241] or ompF [b0929] or ompN [b1377] or ompC [b2215].
- dIMP [extracellular] ⇌ dIMP [periplasm]. dIMP transport via diffusion (extracellular to periplasm), encoded by phoE [b0241] or ompF [b0929] or ompN [b1377] or ompC [b2215].
- Deoxyinosine [extracellular] ⇌ Deoxyinosine [periplasm]. deoxyinosine transport via diffusion (extracellular to periplasm), encoded by phoE [b0241] or ompF [b0929] or ompN [b1377] or ompC [b2215].
- Dimethyl sulfoxide [extracellular] ⇌ Dimethyl sulfoxide [periplasm]. Dimethyl sulfoxide transport via diffusion (extracellular to periplasm), encoded by phoE [b0241] or ompF [b0929] or ompN [b1377] or ompC [b2215].
- Dimethyl sulfide [extracellular] ⇌ Dimethyl sulfide [periplasm]. Dimethyl sulfide transport via diffusion (extracellular to periplasm), encoded by phoE [b0241] or ompF [b0929] or ompN [b1377] or ompC [b2215].
- Dopamine [extracellular] ⇌ Dopamine [periplasm]. dopamine transport via diffusion (extracellular to periplasm), encoded by phoE [b0241] or ompF [b0929] or ompN [b1377] or ompC [b2215].
- doxorubicin [extracellular] ⇌ doxorubicin [periplasm]. Doxorubicin transport via diffusion (extracellular to periplasm), encoded by ompN [b1377] or ompC [b2215] or ompF [b0929] or phoE [b0241].
- D-Serine [extracellular] ⇌ D-Serine [periplasm]. D-serine transport via diffusion (extracellular to periplasm), encoded by phoE [b0241] or ompF [b0929] or ompN [b1377] or ompC [b2215].
- dTMP [extracellular] ⇌ dTMP [periplasm]. dTMP transport via diffusion (extracellular to periplasm), encoded by phoE [b0241] or ompF [b0929] or ompN [b1377] or ompC [b2215].
- dUMP [extracellular] ⇌ dUMP [periplasm]. dUMP transport via diffusion (extracellular to periplasm), encoded by phoE [b0241] or ompF [b0929] or ompN [b1377] or ompC [b2215].
- Ethanolamine [extracellular] ⇌ Ethanolamine [periplasm]. ethanolamine transport via diffusion (extracellular), encoded by phoE [b0241] or ompF [b0929] or ompN [b1377] or ompC [b2215].
- ethanesulfonate [extracellular] ⇌ ethanesulfonate [periplasm]. ethanesulfonate transport via diffusion (extracellular to periplasm), encoded by phoE [b0241] or ompF [b0929] or ompN [b1377] or ompC [b2215].
- Ethanol [extracellular] ⇌ Ethanol [periplasm]. ethanol transport via diffusion (extracellular to periplasm), encoded by phoE [b0241] or ompF [b0929] or ompN [b1377] or ompC [b2215].
- D-Fructose 6-phosphate [extracellular] ⇌ D-Fructose 6-phosphate [periplasm]. fructose 6-phosphate transport via diffusion (extracellular to periplasm), encoded by phoE [b0241] or ompF [b0929] or ompN [b1377] or ompC [b2215].
- Formaldehyde [extracellular] ⇌ Formaldehyde [periplasm]. formaldehyde transport via diffusion (extracellular to periplasm), encoded by phoE [b0241] or ompF [b0929] or ompN [b1377] or ompC [b2215].
- Fe2+ [extracellular] ⇌ Fe2+ [periplasm]. iron (II) transport via diffusion (extracellular to periplasm), encoded by phoE [b0241] or ompF [b0929] or ompN [b1377] or ompC [b2215].
- Fe3+ [extracellular] ⇌ Fe3+ [periplasm]. iron (III) transport via diffusion (extracellular to periplasm), encoded by phoE [b0241] or ompF [b0929] or ompN [b1377] or ompC [b2215].
- Formate [extracellular] ⇌ Formate [periplasm]. formate transport via diffusion (extracellular to periplasm), encoded by phoE [b0241] or ompF [b0929] or ompN [b1377] or ompC [b2215].
- fructoselysine [extracellular] ⇌ fructoselysine [periplasm]. fructoselysine transporter via diffusion (extracellular), encoded by phoE [b0241] or ompF [b0929] or ompN [b1377] or ompC [b2215].
- D-Fructuronate [extracellular] ⇌ D-Fructuronate [periplasm]. D-fructuronate transport via diffusion (extracellular), encoded by phoE [b0241] or ompF [b0929] or ompN [b1377] or ompC [b2215].
- D-Fructose [extracellular] ⇌ D-Fructose [periplasm]. D-fructose transport via diffusion (extracellular to periplasm), encoded by phoE [b0241] or ompF [b0929] or ompN [b1377] or ompC [b2215].
- L-Fucose [extracellular] ⇌ L-Fucose [periplasm]. L-fucose transport via diffusion (extracellular to periplasm), encoded by phoE [b0241] or ompF [b0929] or ompN [b1377] or ompC [b2215].
- Fumarate [extracellular] ⇌ Fumarate [periplasm]. Fumarate transport via diffusion (extracellular to periplasm), encoded by phoE [b0241] or ompF [b0929] or ompN [b1377] or ompC [b2215].
- fusidic acid [extracellular] ⇌ fusidic acid [periplasm]. Fusidic acid transport via diffusion (extracellular to periplasm), encoded by ompN [b1377] or ompC [b2215] or ompF [b0929] or phoE [b0241].
- D-Glucose 1-phosphate [extracellular] ⇌ D-Glucose 1-phosphate [periplasm]. D-glucose 1-phosphate transport via diffusion, encoded by phoE [b0241] or ompF [b0929] or ompN [b1377] or ompC [b2215].
- sn-Glycero-3-phosphocholine [extracellular] ⇌ sn-Glycero-3-phosphocholine [periplasm]. glycero-3-phosphocholine transport via diffusion (extracellular to periplasm), encoded by phoE [b0241] or ompF [b0929] or ompN [b1377] or ompC [b2215].
- sn-Glycero-3-phosphoethanolamine [extracellular] ⇌ sn-Glycero-3-phosphoethanolamine [periplasm]. glycero-3-phosphoethanolamine transport via diffusion (extracellular to periplasm), encoded by ompF [b0929] or ompN [b1377] or ompC [b2215] or phoE [b0241].
- Glycerophosphoglycerol [extracellular] ⇌ Glycerophosphoglycerol [periplasm]. glycerophoglycerol transport via diffusion (extracellular to periplasm), encoded by phoE [b0241] or ompF [b0929] or ompN [b1377] or ompC [b2215].
- sn-Glycero-3-phospho-1-inositol [extracellular] ⇌ sn-Glycero-3-phospho-1-inositol [periplasm]. glycero-3-phospho-1-inositol transport via diffusion (extracellular to periplasm), encoded by phoE [b0241] or ompF [b0929] or ompN [b1377] or ompC [b2215].
- Glycerophosphoserine [extracellular] ⇌ Glycerophosphoserine [periplasm]. glycerophosphserine transport via diffusion (extracellular to periplasm), encoded by phoE [b0241] or ompF [b0929] or ompN [b1377] or ompC [b2215].
- D-Glucose 6-phosphate [extracellular] ⇌ D-Glucose 6-phosphate [periplasm]. glucose 6-phosphate transport via diffusion (extracellular to periplasm), encoded by phoE [b0241] or ompF [b0929] or ompN [b1377] or ompC [b2215].
- alpha-D-Galactose 1-phosphate [extracellular] ⇌ alpha-D-Galactose 1-phosphate [periplasm]. D-galactose 1-phosphate transport via diffusion (extracellular to periplasm), encoded by phoE [b0241] or ompF [b0929] or ompN [b1377] or ompC [b2215].
- beta D-Galactose [extracellular] ⇌ beta D-Galactose [periplasm]. beta D-galactose transport via diffusion (extracellular to periplasm), encoded by phoE [b0241] or ompF [b0929] or ompN [b1377] or ompC [b2215].
- L-Galactonate [extracellular] ⇌ L-Galactonate [periplasm]. L-galactonate transport via diffusion (extracellular to periplasm), encoded by ompC [b2215] or ompN [b1377] or ompF [b0929] or phoE [b0241].
- D-Galactonate [extracellular] ⇌ D-Galactonate [periplasm]. D-galactonate transport via diffusion (extracellular to periplasm), encoded by phoE [b0241] or ompF [b0929] or ompN [b1377] or ompC [b2215].
- D-Galactarate [extracellular] ⇌ D-Galactarate [periplasm]. D-galactarte transport via diffusion (extracellular to periplasm), encoded by phoE [b0241] or ompF [b0929] or ompN [b1377] or ompC [b2215].
- Galactitol [extracellular] ⇌ Galactitol [periplasm]. Galactitol transport via diffusion (extracellular to periplasm), encoded by phoE [b0241] or ompF [b0929] or ompN [b1377] or ompC [b2215].
- D-Galacturonate [extracellular] ⇌ D-Galacturonate [periplasm]. D-galacturonate transport via diffusion (extracellular to periplasm), encoded by phoE [b0241] or ompF [b0929] or ompN [b1377] or ompC [b2215].
- D-Galactose [extracellular] ⇌ D-Galactose [periplasm]. D-galactose transport via diffusion (extracellular to periplasm), encoded by phoE [b0241] or ompF [b0929] or ompN [b1377] or ompC [b2215].
- D-Glucosamine 6-phosphate [extracellular] ⇌ D-Glucosamine 6-phosphate [periplasm]. D-glucosamine 6-phosphate transport via diffusion (extracellular to periplasm), encoded by phoE [b0241] or ompF [b0929] or ompN [b1377] or ompC [b2215].
- D-Glucosamine [extracellular] ⇌ D-Glucosamine [periplasm]. D-glucosamine transport via diffusion (extracellular to periplasm), encoded by phoE [b0241] or ompF [b0929] or ompN [b1377] or ompC [b2215].
- gamma-butyrobetaine [extracellular] ⇌ gamma-butyrobetaine [periplasm]. gamma-butyrobetaine transport via diffusion (extracellular to periplasm), encoded by phoE [b0241] or ompF [b0929] or ompN [b1377] or ompC [b2215].
- GDP [extracellular] ⇌ GDP [periplasm]. GDP transport via diffusion (extracellular to periplasm), encoded by ompN [b1377] or ompC [b2215] or ompF [b0929] or phoE [b0241].
- D-Gluconate [extracellular] ⇌ D-Gluconate [periplasm]. D-gluconate transport via diffusion (extracellular to periplasm), encoded by phoE [b0241] or ompF [b0929] or ompN [b1377] or ompC [b2215].
- D-Glucarate [extracellular] ⇌ D-Glucarate [periplasm]. D-glucarate transport via diffusion (extracellular to periplasm), encoded by phoE [b0241] or ompF [b0929] or ompN [b1377] or ompC [b2215].
- D-Glucuronate 1-phosphate [extracellular] ⇌ D-Glucuronate 1-phosphate [periplasm]. D-glucuronate 1-phosphate transport via diffusion (extracellular to periplasm), encoded by phoE [b0241] or ompF [b0929] or ompN [b1377] or ompC [b2215].
- D-Glucuronate [extracellular] ⇌ D-Glucuronate [periplasm]. D-glucuronat transport via diffusion (extracellular to periplasm), encoded by phoE [b0241] or ompF [b0929] or ompN [b1377] or ompC [b2215].
- D-Glucose [extracellular] ⇌ D-Glucose [periplasm]. glucose transport via diffusion (extracellular to periplasm), encoded by phoE [b0241] or ompF [b0929] or ompN [b1377] or ompC [b2215].
- L-Glutamine [extracellular] ⇌ L-Glutamine [periplasm]. L-glutamine transport via diffusion (extracellular to periplasm), encoded by phoE [b0241] or ompF [b0929] or ompN [b1377] or ompC [b2215].
- L-Glutamate [extracellular] ⇌ L-Glutamate [periplasm]. L-glutamate transport via diffusion (extracellular to periplasm), encoded by phoE [b0241] or ompF [b0929] or ompN [b1377] or ompC [b2215].
- D-Glyceraldehyde [extracellular] ⇌ D-Glyceraldehyde [periplasm]. Glyceraldehyde transport via diffusion (extracellular to periplasm), encoded by phoE [b0241] or ompF [b0929] or ompN [b1377] or ompC [b2215].
- Glycine betaine [extracellular] ⇌ Glycine betaine [periplasm]. Glycine betaine transport via diffusion (extracellular to periplasm), encoded by phoE [b0241] or ompF [b0929] or ompN [b1377] or ompC [b2215].
- Glycerol 2-phosphate [extracellular] ⇌ Glycerol 2-phosphate [periplasm]. Glycerol-2-phosphate transport via diffusion (extracellular to periplasm), encoded by ompC [b2215] or phoE [b0241] or ompF [b0929] or ompN [b1377].